AGORA2 Ruminococcus bicirculans ERR1022350: Thiamine metabolism
Organism: Ruminococcus bicirculans ERR1022350
8 reactions and 9 genes.

1. 4-amino-5-hydroxymethyl-2-methylpyrimidine synthetase (AHMMPS)
   5-amino-1-(5-phospho-D-ribosyl)imidazole + H2O → 4-Amino-5-hydroxymethyl-2-methylpyrimidine + glycolaldehyde + 0.5 O2 + phosphate  (cytosol)
   Genes: ERR1022350.contigs.RAST.CDS.2012

2. hydroxymethylpyrimidine kinase (ATP) (HMPK1), EC 2.7.1.49
   4-Amino-5-hydroxymethyl-2-methylpyrimidine + ATP → 4-Amino-2-methyl-5-phosphomethylpyrimidine + ADP + H+  (cytosol)
   Genes: ERR1022350.contigs.RAST.CDS.2013

3. phosphomethylpyrimidine kinase (PMPK), EC 2.7.4.7
   4-Amino-2-methyl-5-phosphomethylpyrimidine + ATP → 2-Methyl-4-amino-5-hydroxymethylpyrimidine diphosphate + ADP  (cytosol)
   Genes: ERR1022350.contigs.RAST.CDS.2013

4. thiamine-phosphate diphosphorylase (TMPPP), EC 2.5.1.3
   2-Methyl-4-amino-5-hydroxymethylpyrimidine diphosphate + 4-Methyl-5-(2-phosphoethyl)-thiazole + H+ → Diphosphate + Thiamin monophosphate  (cytosol)
   Genes: ERR1022350.contigs.RAST.CDS.2008

5. 4-amino-2-methyl-5-phosphomethylpyrimidine synthetase (AMPMS2)
   5-amino-1-(5-phospho-D-ribosyl)imidazole + H2O + NAD+ → 4-Amino-2-methyl-5-phosphomethylpyrimidine + 2 Formate + 3 H+ + NADH  (cytosol)

6. hydroxyethylthiazole kinase (HETZK), EC 2.7.1.50
   4-Methyl-5-(2-hydroxyethyl)-thiazole + ATP → 4-Methyl-5-(2-phosphoethyl)-thiazole + ADP + H+  (cytosol)
   Genes: ERR1022350.contigs.RAST.CDS.2010

7. thiazole phosphate synthesis (THZPSN)
   ATP + L-cysteine + 1-deoxy-D-xylulose 5-phosphate + L-tyrosine → 4-Hydroxy-benzyl alcohol + 4-Methyl-5-(2-phosphoethyl)-thiazole + L-alanine + AMP + CO2 + H2O + H+ + Diphosphate  (cytosol)
   Genes: ERR1022350.contigs.RAST.CDS.1313 and unknown genes and (ERR1022350.contigs.RAST.CDS.2870 or ERR1022350.contigs.RAST.CDS.504 or ERR1022350.contigs.RAST.CDS.434)

8. Thiamin Pyrophosphokinase (Ec 2.7.6.2) (TMDPK)
   ATP + Thiamin → AMP + H+ + Thiamine diphosphate  (cytosol)
   Genes: ERR1022350.contigs.RAST.CDS.737